One subsystem of Acinetobacter_sp._ADP1_SEED_model (yw595/SEED), a genome-scale metabolic model of Acinetobacter baylyi ADP1: 5 reactions and 6 genes.
The model file names no subsystems; reactions are grouped by the subsystem or pathway that their identifiers have in BiGG, VMH, KEGG or MetaCyc, so a group may be only a fragment of its pathway.

- NADP + Isocitrate -> NADPH + CO2 + 2-Oxoglutarate in the cytosol. Isocitrate:NADP+ oxidoreductase (decarboxylating) (EC 1.1.1.42), encoded by (peg.150) or (peg.153).
- ATP + L-Glutamate + L-Cysteine -> ADP + Phosphate + H+ + gamma-Glutamylcysteine in the cytosol. L-Glutamate:L-cysteine gamma-ligase (ADP-forming) (EC 6.3.2.2), encoded by peg.3206.
- ATP + Glycine + gamma-Glutamylcysteine -> ADP + Phosphate + GSH + H+ in the cytosol. gamma-L-Glutamyl-L-cysteine:glycine ligase (ADP-forming) (EC 6.3.2.3), encoded by peg.3178.
- H2O2 + 2 GSH -> 2 H2O + Oxidized glutathione in the cytosol. Glutathione:hydrogen-peroxide oxidoreductase (EC 1.11.1.9), encoded by (peg.338) or (peg.1978).
- NADP + 2 GSH <-> NADPH + H+ + Oxidized glutathione in the cytosol. glutathione:NADP+ oxidoreductase (EC 1.8.1.7), encoded by unknown gene.

Genes: peg.150, peg.153, peg.338, peg.1978, peg.3178, peg.3206

Subsystem: Glutathione metabolism